One subsystem of AGORA2 Escherichia coli 2850750, a genome-scale metabolic model of Escherichia coli 2850750, version 2.01: 5 reactions and 7 genes.

- D-arabino-6-Phospho-hex-3-ulose <-> D-Fructose 6-phosphate in the cytosol. 6-phospho-3-hexuloisomerase (EC 5.3.1.27), encoded by EC2850750_RS21320 or WP_001149592.1 or WP_001708307.1.
- alpha,beta-Dihydroxyethyl-ThDP + formaldehyde <-> glycerone + proton + Thiamine diphosphate in the cytosol. alpha,beta-Dihydroxyethyl-TPP:formaldehyde glycolaldehydetransferase, encoded by WP_000006822.1.
- formaldehyde + D-xylulose 5-phosphate(2-) <-> glycerone + Glyceraldehyde 3-phosphate in the cytosol. D-Xylulose-5-phosphate:formaldehyde glycolaldehydetransferase, encoded by WP_000006822.1.
- hydroxymethylglutathione + Nicotinamide adenine dinucleotide <-> S-formylglutathionate(1-) + proton + Nicotinamide adenine dinucleotide - reduced in the cytosol. formaldehyde dehydrogenase (EC 1.1.1, 1.1.1.284), encoded by WP_000842102.1 or EC2850750_RS02935.
- S-(hydroxymethyl)glutathione(1-) + Nicotinamide adenine dinucleotide phosphate <-> S-formylglutathionate(1-) + proton + Nicotinamide adenine dinucleotide phosphate - reduced in the cytosol. S-(hydroxymethyl)glutathione:NADP+ oxidoreductase (EC 1.1.1.284), encoded by WP_000646150.1 or (WP_000842102.1 or EC2850750_RS02935).

Genes: EC2850750_RS21320, WP_001149592.1, WP_001708307.1, WP_000006822.1, WP_000842102.1, EC2850750_RS02935, WP_000646150.1

Subsystem: Methane metabolism